Nucleotide Salvage Pathway in Gardnerella vaginalis ATCC 14019
Subsystem of EMBL GEMs Gardnerella vaginalis ATCC 14019, a genome-scale metabolic model of Gardnerella vaginalis ATCC 14019. It holds 58 reactions and 28 genes.
The model file names no subsystems; reactions are grouped by the subsystem or pathway that their identifiers have in BiGG, VMH, KEGG or MetaCyc, so a group may be only a fragment of its pathway.

reaction | equation | compartment | EC | gene rule | PMID
Adenylate kinase | AMP + ATP ⇌ 2 ADP | cytosol | 2.7.4.3 | YP_003986367.1 | -
Adentylate kinase (GTP) | AMP + GTP ⇌ ADP + GDP | cytosol | 2.7.4.4 | YP_003986367.1 | -
ADPribose diphosphatase | ADPribose + H2O → AMP + 2 H+ + Alpha-D-Ribose 5-phosphate | cytosol | 3.6.1.13 | YP_003985223.1 | -
Adenine phosphoribosyltransferase | Adenine + 5-Phospho-alpha-D-ribose 1-diphosphate → AMP + Diphosphate | cytosol | 2.4.2.8 | YP_003985959.1 | -
Ap4A synthetase | 2 ATP + H+ → P1,P4-Bis(5'-adenosyl) tetraphosphate + Diphosphate | cytosol | 2.7.7 | YP_003985642.1 | -
Ap4A hydrolase | P1,P4-Bis(5'-adenosyl) tetraphosphate + H2O → 2 ADP + 2 H+ | cytosol | 3.6.1.41 | - | -
ATP amine hydrolysis (spontaneous) | ATP + H+ + H2O → ITP + Ammonium | cytosol | 3.5.4.18 | none (spontaneous) | -
Adentylate kinase (ITP) | AMP + ITP ⇌ ADP + IDP | cytosol | - | YP_003986367.1 | -
Nucleoside triphosphate pyrophosphorylase (itp) | H2O + ITP → H+ + IMP + Diphosphate | cytosol | 3.6.1.8 | YP_003985503.1 | -
5'-nucleotidase (IMP) | H2O + IMP → Inosine + Phosphate | cytosol | 3.1.3.5 | - | -
Inosine hydrolase | H2O + Inosine → Hypoxanthine + D-Ribose | cytosol | 3.2.2.8 | YP_003986005.1 | -
Hypoxanthine phosphoribosyltransferase (Hypoxanthine) | Hypoxanthine + 5-Phospho-alpha-D-ribose 1-diphosphate → IMP + Diphosphate | cytosol | 2.4.2.8 | YP_003985546.1 | -
CMP nucleosidase | CMP + H2O → Cytosine + Alpha-D-Ribose 5-phosphate | cytosol | 3.2.2.10 | - | -
Cytosine deaminase | Cytosine + H+ + H2O → Ammonium + Uracil | cytosol | 3.5.4.1 | YP_003985305.1 | -
Deoxyuridine phosphorylase | Deoxyuridine + Phosphate ⇌ 2-Deoxy-D-ribose 1-phosphate + Uracil | cytosol | 2.4.2.4 | - | -
Purine-nucleoside phosphorylase (Deoxyguanosine) | Deoxyguanosine + Phosphate ⇌ 2-Deoxy-D-ribose 1-phosphate + Guanine | cytosol | 2.4.2.4 | - | -
Thymidine phosphorylase | Phosphate + Thymidine ⇌ 2-Deoxy-D-ribose 1-phosphate + Thymine | cytosol | 2.4.2.4 | - | -
Guanine phosphoribosyltransferase | Guanine + 5-Phospho-alpha-D-ribose 1-diphosphate → GMP + Diphosphate | cytosol | 2.4.2.8 | YP_003985546.1 or YP_003985959.1 | -
Guanylate kinase (GMP:ATP) | ATP + GMP ⇌ ADP + GDP | cytosol | 2.7.4.8 | YP_003985865.1 | -
Uracil phosphoribosyltransferase | 5-Phospho-alpha-D-ribose 1-diphosphate + Uracil → Diphosphate + UMP | cytosol | 2.4.2.9 | YP_003985198.1 | -
UMP kinase | ATP + UMP ⇌ ADP + UDP | cytosol | 2.7.4.4 | YP_003985914.1 or YP_003985953.1 | -
Cytidylate kinase (CMP) | ATP + CMP ⇌ ADP + CDP | cytosol | 2.7.4.25 | YP_003985953.1 | -
Ribonucleoside-diphosphate reductase (CDP) | CDP + Reduced thioredoxin → DCDP + H2O + Oxidized thioredoxin | cytosol | 1.17.4.1 | YP_003985521.1 or (YP_003986437.1 and YP_003986438.1) | -
Cytidylate kinase (dCMP) | ATP + DCMP ⇌ ADP + DCDP | cytosol | 2.7.4.25 | YP_003985953.1 | -
Deoxyadenylate kinase | ATP + DAMP ⇌ ADP + DADP | cytosol | 2.7.4.3 | YP_003986367.1 | -
Deoxyguanylate kinase (dGMP:ATP) | ATP + DGMP ⇌ ADP + DGDP | cytosol | 2.7.4.8 | YP_003985865.1 | -
Diguanylate cyclase | 2 GTP → 2 Diphosphate + Cyclic diguanosine monophosphate | cytosol | - | YP_003985645.1 or YP_003985764.1 or YP_003986345.1 | -
Deoxyuridine kinase (ATP:Deoxyuridine) | ATP + Deoxyuridine → ADP + DUMP + H+ | cytosol | 2.7.1.21 | - | -
Thymidylate synthase | DUMP + 5,10-Methylenetetrahydrofolate → 7,8-Dihydrofolate + DTMP | cytosol | 2.1.1.45 | YP_003985652.1 | -
DTMP kinase | ATP + DTMP ⇌ ADP + DTDP | cytosol | 2.7.4.9 | YP_003985376.1 | -
Nucleoside-diphosphate kinase (ATP:dTDP) | ATP + DTDP ⇌ ADP + DTTP | cytosol | 2.7.4.6 | - | -
Uridylate kinase (dUMP) | ATP + DUMP ⇌ ADP + DUDP | cytosol | 2.7.4.9 | YP_003985376.1 | -
Nucleoside-diphosphate kinase (ATP:dUDP) | ATP + DUDP ⇌ ADP + DUTP | cytosol | 2.7.4.6 | - | -
DUTP diphosphatase | DUTP + H2O → DUMP + H+ + Diphosphate | cytosol | 3.6.1.23 | YP_003985729.1 | -
GTP diphosphohydrolase | GTP + 2 H2O → GMP + 2 H+ + 2 Phosphate | cytosol | 3.6.1.5 | YP_003985730.1 | -
GTP amine hydrolysis (spontaneous) | GTP + H+ + H2O → Ammonium + XTP | cytosol | - | none (spontaneous) | -
Nucleoside triphosphate pyrophosphorylase (xtp) | H2O + XTP → H+ + Diphosphate + Xanthosine 5'-phosphate | cytosol | 3.6.1.66 | YP_003985503.1 | -
5'-nucleotidase (XMP) | H2O + Xanthosine 5'-phosphate → Phosphate + Xanthosine | cytosol | 3.1.3.5 | - | -
Xanthosine hydrolase | H2O + Xanthosine → D-Ribose + Xanthine | cytosol | 3.2.2.1 | YP_003986005.1 | -
Xanthine phosphoribosyltransferase | 5-Phospho-alpha-D-ribose 1-diphosphate + Xanthine → Diphosphate + Xanthosine 5'-phosphate | cytosol | 2.4.2.8 | YP_003986210.1 | -
Linear diguanylate phosphodiesterase | H2O + 5-Phosphoguanylyl(3->5)guanosine → 2 GMP + H+ | cytosol | - | - | -
Nicotinate-nucleotide adenylyltransferase | ATP + H+ + Nicotinate D-ribonucleotide ⇌ Deamino-NAD+ + Diphosphate | cytosol | 2.7.7.18 | YP_003985967.1 | -
5'-nucleotidase (CMP) | CMP + H2O → Cytidine + Phosphate | cytosol | 3.1.3.91 | - | -
5'-nucleotidase (dGMP) | DGMP + H2O → Deoxyguanosine + Phosphate | cytosol | 3.1.3.89 | - | -
Nucleoside triphosphate pyrophosphorylase (ctp) | CTP + H2O → CMP + H+ + Diphosphate | cytosol | 3.6.1.8 | YP_003985195.1 | -
Nucleoside triphosphate tripolyhydrolase | GTP + H2O → Guanosine + Inorganic triphosphate | cytosol | - | YP_003986015.1 | -
Pyruvate kinase(2) | H+ + Phosphoenolpyruvate + UDP → Pyruvate + UTP | cytosol | 2.7.1.40 | - | -
Ribonucleoside triphosphate reductase  UTP | Reduced thioredoxin + UTP → DUTP + H2O + Oxidized thioredoxin | cytosol | 1.17.4.2 | YP_003985530.1 | -
Ribonucleoside-diphosphate reductase (ADP) | ADP + Reduced thioredoxin → DADP + H2O + Oxidized thioredoxin | cytosol | 1.17.4.1 | YP_003985521.1 | -
Ribonucleoside-diphosphate reductase (GDP) | GDP + Reduced thioredoxin → DGDP + H2O + Oxidized thioredoxin | cytosol | 1.17.4.1 | YP_003985521.1 or (YP_003986437.1 and YP_003986438.1) | -
Ribonucleoside-diphosphate reductase (UDP) | Reduced thioredoxin + UDP → DUDP + H2O + Oxidized thioredoxin | cytosol | 1.17.4.1 | YP_003985521.1 | -
Ribonucleoside triphosphate reductase  ATP | ATP + Reduced thioredoxin → DATP + H2O + Oxidized thioredoxin | cytosol | 1.17.4.2 | YP_003985530.1 | -
Ribonucleoside triphosphate reductase  GTP | GTP + Reduced thioredoxin → DGTP + H2O + Oxidized thioredoxin | cytosol | 1.17.4.2 | YP_003985530.1 | -
Nucleoside triphosphate tripolyhydrolase | DGTP + H2O → Deoxyguanosine + Inorganic triphosphate | cytosol | 3.1.5.1 | YP_003986015.1 | -
Ribonucleoside triphosphate reductase  CTP | CTP + Reduced thioredoxin → DCTP + H2O + Oxidized thioredoxin | cytosol | 1.17.4.2 | YP_003985530.1 | -
DCTP deaminase | DCTP + H+ + H2O → DUTP + Ammonium | cytosol | 3.5.4.13 | YP_003985303.1 | -
Nucleoside triphosphate pyrophosphorylase (dctp) | DCTP + H2O → DCMP + H+ + Diphosphate | cytosol | 3.6.1.65 | YP_003985195.1 | -
Thymidine kinase (ATP:thymidine) | ATP + Thymidine → ADP + DTMP + H+ | cytosol | 2.7.1.21 | - | -